Fatty acid degradation - Leptospira biflexa serovar Patoc Patoc 1 (Ames)
KEGG pathway lbf00071
Organism: Leptospira biflexa serovar Patoc Patoc 1 (Ames) (Prokaryotes > Bacteria > Spirochaetota > Leptospira)
Projected from a reference pathway through KEGG orthologs, so not all of it need apply to this organism.
Class: Metabolism > Lipid metabolism

beta-Oxidation (module M00087, partly present)
1. Palmitoyl-CoA => trans-Hexadec-2-enoyl-CoA. Palmitoyl-CoA + FAD <=> trans-Hexadec-2-enoyl-CoA + FADH2 (R01279, EC 1.3.8.7). Catalysed by acyl-CoA dehydrogenase: LBF_0057, caiA-2 (LBF_2232), caiA-4 (LBF_3219).
2. trans-Hexadec-2-enoyl-CoA <=> (S)-3-Hydroxyhexadecanoyl-CoA. Reaction R04738. No gene is listed for this step.
3. (S)-3-Hydroxyhexadecanoyl-CoA <=> 3-Oxopalmitoyl-CoA. Reaction R04737. No gene is listed for this step.
4. 3-Oxopalmitoyl-CoA <=> Tetradecanoyl-CoA + Acetyl-CoA. Tetradecanoyl-CoA + Acetyl-CoA <=> CoA + 3-Oxopalmitoyl-CoA (R03991, EC 2.3.1.16). Catalysed by acetyl-CoA acyltransferase: LBF_0491, paaJ-3 (LBF_1737).
5. Tetradecanoyl-CoA => trans-Tetradec-2-enoyl-CoA. Tetradecanoyl-CoA + FAD <=> trans-Tetradec-2-enoyl-CoA + FADH2 (R03990, EC 1.3.8.7). Catalysed by acyl-CoA dehydrogenase: LBF_0057, caiA-2, caiA-4.
6. trans-Tetradec-2-enoyl-CoA <=> (S)-3-Hydroxytetradecanoyl-CoA. Reaction R04740. No gene is listed for this step.
7. (S)-3-Hydroxytetradecanoyl-CoA <=> 3-Oxotetradecanoyl-CoA. Reaction R04739. No gene is listed for this step.
8. 3-Oxotetradecanoyl-CoA <=> Lauroyl-CoA + Acetyl-CoA. Lauroyl-CoA + Acetyl-CoA <=> CoA + 3-Oxotetradecanoyl-CoA (R03858, EC 2.3.1.16). Catalysed by acetyl-CoA acyltransferase: LBF_0491, paaJ-3.
9. Lauroyl-CoA => 2-trans-Dodecenoyl-CoA. Lauroyl-CoA + FAD <=> 2-trans-Dodecenoyl-CoA + FADH2 (R03857, EC 1.3.8.7). Catalysed by acyl-CoA dehydrogenase: LBF_0057, caiA-2, caiA-4.
10. 2-trans-Dodecenoyl-CoA <=> (S)-3-Hydroxydodecanoyl-CoA. Reaction R04170. No gene is listed for this step.
11. (S)-3-Hydroxydodecanoyl-CoA <=> 3-Oxododecanoyl-CoA. Reaction R04741. No gene is listed for this step.
12. 3-Oxododecanoyl-CoA <=> Decanoyl-CoA + Acetyl-CoA. Decanoyl-CoA + Acetyl-CoA <=> CoA + 3-Oxododecanoyl-CoA (R04742, EC 2.3.1.16). Catalysed by acetyl-CoA acyltransferase: LBF_0491, paaJ-3.
13. Decanoyl-CoA => trans-Dec-2-enoyl-CoA. Decanoyl-CoA + FAD <=> trans-Dec-2-enoyl-CoA + FADH2 (R04754, EC 1.3.8.7). Catalysed by acyl-CoA dehydrogenase: LBF_0057, caiA-2, caiA-4.
14. trans-Dec-2-enoyl-CoA <=> (S)-Hydroxydecanoyl-CoA. Reaction R04744. No gene is listed for this step.
15. (S)-Hydroxydecanoyl-CoA <=> 3-Oxodecanoyl-CoA. Reaction R04743. No gene is listed for this step.
16. 3-Oxodecanoyl-CoA <=> Octanoyl-CoA + Acetyl-CoA. Octanoyl-CoA + Acetyl-CoA <=> CoA + 3-Oxodecanoyl-CoA (R03778, EC 2.3.1.16). Catalysed by acetyl-CoA acyltransferase: LBF_0491, paaJ-3.
17. Octanoyl-CoA => trans-Oct-2-enoyl-CoA. Octanoyl-CoA + FAD <=> trans-Oct-2-enoyl-CoA + FADH2 (R03777, EC 1.3.8.7). Catalysed by acyl-CoA dehydrogenase: LBF_0057, caiA-2, caiA-4.
18. trans-Oct-2-enoyl-CoA <=> (S)-3-Hydroxyoctanoyl-CoA. Reaction R04746. No gene is listed for this step.
19. (S)-3-Hydroxyoctanoyl-CoA <=> 3-Oxooctanoyl-CoA. Reaction R04745. No gene is listed for this step.
20. 3-Oxooctanoyl-CoA <=> Hexanoyl-CoA + Acetyl-CoA. Hexanoyl-CoA + Acetyl-CoA <=> CoA + 3-Oxooctanoyl-CoA (R04747, EC 2.3.1.16). Catalysed by acetyl-CoA acyltransferase: LBF_0491, paaJ-3.
21. Hexanoyl-CoA => trans-Hex-2-enoyl-CoA. Hexanoyl-CoA + FAD <=> trans-Hex-2-enoyl-CoA + FADH2 (R04751, EC 1.3.8.7). Catalysed by acyl-CoA dehydrogenase: LBF_0057, caiA-2, caiA-4.
22. trans-Hex-2-enoyl-CoA <=> (S)-Hydroxyhexanoyl-CoA. Reaction R04749. No gene is listed for this step.
23. (S)-Hydroxyhexanoyl-CoA <=> 3-Oxohexanoyl-CoA. Reaction R04748. No gene is listed for this step.
24. 3-Oxohexanoyl-CoA <=> Butanoyl-CoA + Acetyl-CoA. Acetyl-CoA + Butanoyl-CoA <=> CoA + 3-Oxohexanoyl-CoA (R01177, EC 2.3.1.16, 2.3.1.9). Catalysed by acetyl-CoA C-acetyltransferase: paaJ-5 (LBF_0577), paaJ-2 (LBF_3287), paaJ-3; acetyl-CoA acyltransferase: LBF_0491, paaJ-3.
25. Butanoyl-CoA => Crotonoyl-CoA. Butanoyl-CoA + FAD <=> FADH2 + Crotonoyl-CoA (R01175, EC 1.3.8.7). Catalysed by acyl-CoA dehydrogenase: LBF_0057, caiA-2, caiA-4.
26. Crotonoyl-CoA <=> (S)-3-Hydroxybutanoyl-CoA. Reaction R03026. No gene is listed for this step.
27. (S)-3-Hydroxybutanoyl-CoA <=> Acetoacetyl-CoA. Reaction R01975. No gene is listed for this step.
28. Acetoacetyl-CoA <=> Acetyl-CoA. 2 Acetyl-CoA <=> CoA + Acetoacetyl-CoA (R00238, EC 2.3.1.16, 2.3.1.9). Catalysed by acetyl-CoA C-acetyltransferase: paaJ-5, paaJ-2, paaJ-3; acetyl-CoA acyltransferase: LBF_0491, paaJ-3.

Further reactions
Hexadecanoic acid <=> Palmitoyl-CoA. ATP + Hexadecanoic acid + CoA <=> AMP + Palmitoyl-CoA + Diphosphate (R01280, EC 6.2.1.3). Catalysed by long-chain-fatty-acid---CoA ligase: LBF_0107, fadD (LBF_0326), LBF_1070, LBF_1590, LBF_1824, LBF_2835.
Primary alcohol <=> Aldehyde. Primary alcohol + NAD+ <=> Aldehyde + NADH + H+ (R00623, EC 1.1.1.1). Catalysed by alcohol dehydrogenase, propanol-preferring: LBF_3179.
Aldehyde <=> Fatty acid. Aldehyde + NAD+ + H2O <=> Fatty acid + NADH + H+ (R00631, EC 1.2.1.3). Catalysed by aldehyde dehydrogenase (NAD+): LBF_2843.

Modules complete in this genome
beta-Oxidation, acyl-CoA synthesis (M00086)
